Glycolysis / gluconeogenesis in Saccharomyces cerevisiae S288C
Subsystem of The Consensus Genome-Scale Metabolic Model of Yeast (saranicolesousa/S4WC), a genome-scale metabolic model of Saccharomyces cerevisiae S288C. It holds 34 reactions and 46 genes.

reaction | equation | compartment | EC | gene rule | PMID
mitochondrial alcohol dehydrogenase | acetaldehyde + H+ + NADH → ethanol + NAD | mitochondrion | 1.1.1.1 | ADH4 [YGL256W] or ADH3 [YMR083W] | 12499363
aldehyde dehydrogenase (acetylaldehyde, NAD) | acetaldehyde + H2O + NAD → acetate + 2 H+ + NADH | mitochondrion | 1.2.1.5 | ALD4 [YOR374W] | 15256563
D-fructose 1-phosphate D-glyceraldehyde-3-phosphate-lyase | D-fructose 1-phosphate ⇌ D-glyceraldehyde + dihydroxyacetone phosphate | cytoplasm | 4.1.2.13 | FBA1 [YKL060C] | -
fructose-bisphosphate aldolase | D-fructose 1,6-bisphosphate ⇌ dihydroxyacetone phosphate + glyceraldehyde 3-phosphate | cytoplasm | 4.1.2.13 | FBA1 [YKL060C] | 8435847
sedoheptulose 1,7-bisphosphate D-glyceraldehyde-3-phosphate-lyase | sedoheptulose 1,7-bisphosphate ⇌ D-erythrose 4-phosphate + dihydroxyacetone phosphate | cytoplasm | 4.1.2.13 | FBA1 [YKL060C] | -
triose-phosphate isomerase | dihydroxyacetone phosphate ⇌ glyceraldehyde 3-phosphate | cytoplasm | 5.3.1.1 | TPI1 [YDR050C] | 6759603
glyceraldehyde-3-phosphate dehydrogenase | glyceraldehyde 3-phosphate + NAD + phosphate ⇌ 1,3-bisphospho-D-glycerate + H+ + NADH | cytoplasm | 1.2.1.12 | TDH3 [YGR192C] or TDH1 [YJL052W] or TDH2 [YJR009C] | 3905788
diphosphoglyceromutase | 1,3-bisphospho-D-glycerate ⇌ 2,3-bisphospho-D-glyceric acid + H+ | cytoplasm | 5.4.2.11 | GPM1 [YKL152C] | 6313356
phosphoglycerate kinase | 1,3-bisphospho-D-glycerate + ADP ⇌ 3-phosphonato-D-glycerate(3-) + ATP | cytoplasm | 2.7.2.3 | PGK1 [YCR012W] | 6347186
phosphoglycerate mutase | 3-phosphonato-D-glycerate(3-) ⇌ 2-phospho-D-glyceric acid | cytoplasm | 5.4.2.11 | YOR283W or GPM1 [YKL152C] | 3033435
enolase | 2-phospho-D-glyceric acid ⇌ H2O + phosphoenolpyruvate | cytoplasm | 4.2.1.11 | ERR2 [YPL281C] or ENO1 [YGR254W] or ENO2 [YHR174W] or ERR3 [YMR323W] or ERR1 [YOR393W] | 7520111
pyruvate kinase | ADP + H+ + phosphoenolpyruvate → ATP + pyruvate | cytoplasm | 2.7.1.40 | CDC19 [YAL038W] or PYK2 [YOR347C] | 6185493
pyruvate decarboxylase | H+ + pyruvate → acetaldehyde + CO2 | cytoplasm | 4.1.1.-, 4.1.1.1, 4.1.1.43, 4.1.1.74 | PDC6 [YGR087C] or PDC1 [YLR044C] or PDC5 [YLR134W] | -
aldehyde dehydrogenase (acetaldehyde, NADP) | acetaldehyde + H2O + NADP(+) → acetate + 2 H+ + NADPH | cytoplasm | 1.2.1.4 | ALD6 [YPL061W] | 15256563
pyruvate decarboxylase (acetoin-forming) | acetaldehyde + H+ + pyruvate → (R)-acetoin + CO2 | cytoplasm | 4.1.1.-, 4.1.1.1, 4.1.1.43, 4.1.1.74 | PDC6 [YGR087C] or PDC1 [YLR044C] or PDC5 [YLR134W] | 12902239
alcohol dehydrogenase, (acetaldehyde to ethanol) | acetaldehyde + H+ + NADH → ethanol + NAD | cytoplasm | 1.1.1.1 | ADH5 [YBR145W] or ADH1 [YOL086C] | 12499363
alcohol dehydrogenase (ethanol to acetaldehyde) | ethanol + NAD → acetaldehyde + H+ + NADH | cytoplasm | 1.1.1.1 | ADH2 [YMR303C] | 12702265
acetaldehyde dehydrogenase | acetaldehyde + H2O + NAD → acetate + 2 H+ + NADH | cytoplasm | 1.2.1.3 | HFD1 [YMR110C] or ALD2 [YMR170C] or ALD5 [YER073W] or ALD4 [YOR374W] | -
hexokinase (D-fructose:ATP) | ATP + D-fructose → ADP + D-fructose 6-phosphate + H+ | cytoplasm | 2.7.1.1 | NGK1 [YLR446W] or HXK1 [YFR053C] or HXK2 [YGL253W] | -
glucose-6-phosphate isomerase | D-glucose 6-phosphate ⇌ D-fructose 6-phosphate | cytoplasm | 5.3.1.9 | PGI1 [YBR196C] | 8435847
phosphofructokinase | ATP + D-fructose 6-phosphate → ADP + D-fructose 1,6-bisphosphate + H+ | cytoplasm | 2.7.1.11 | PFK1 [YGR240C] and PFK2 [YMR205C] | 3007939
fructose-bisphosphatase | D-fructose 1,6-bisphosphate + H2O → D-fructose 6-phosphate + phosphate | cytoplasm | 3.1.3.11 | FBP1 [YLR377C] | -
hexokinase (D-glucose:ATP) | ATP + D-glucose → ADP + D-glucose 6-phosphate + H+ | cytoplasm | 2.7.1.1, 2.7.1.2 | NGK1 [YLR446W] or GLK1 [YCL040W] or HXK1 [YFR053C] or HXK2 [YGL253W] or EMI2 [YDR516C] | 6394965
hexokinase (D-mannose:ATP) | ATP + D-mannose → ADP + D-mannose 6-phosphate + H+ | cytoplasm | 2.7.1.1 | NGK1 [YLR446W] or HXK1 [YFR053C] or HXK2 [YGL253W] | -
phosphoenolpyruvate carboxykinase | ATP + oxaloacetate → ADP + CO2 + phosphoenolpyruvate | cytoplasm | 4.1.1.49 | PCK1 [YKR097W] | -
pyruvate dehydrogenase | CoA + NAD + pyruvate → acetyl-CoA + CO2 + NADH | mitochondrion | 1.2.4.1, 1.8.1.4, 2.3.1.12 | PDB1 [YBR221C] and PDA1 [YER178W] and LPD1 [YFL018C] and PDX1 [YGR193C] and LAT1 [YNL071W] | 8433986
sedoheptulose bisphosphatase | H2O + sedoheptulose 1,7-bisphosphate → phosphate + sedoheptulose 7-phosphate | cytoplasm | 3.1.3.37 | SHB17 [YKR043C] | 21663798, 22672422
ATP:D-fructose 6-phosphotransferase | ATP + D-fructose → ADP + H+ + beta-D-Fructose 6-phosphate | cytoplasm | 2.7.1.1 | NGK1 [YLR446W] | -
ATP:alpha-D-glucose 6-phosphotransferase | ATP + alpha-D-Glucose → ADP + H+ + alpha-D-Glucose 6-phosphate | cytoplasm | 2.7.1.1 | NGK1 [YLR446W] | -
alpha-D-Glucose 6-phosphate ketol-isomerase | alpha-D-Glucose 6-phosphate ⇌ beta-D-Glucose 6-phosphate | cytoplasm | 5.1.3.15 | YMR099C | -
ATP:D-glucosamine 6-phosphotransferase | ATP + D-Glucosamine → ADP + alpha-D-glucosamine 6-phosphate + H+ | cytoplasm | 2.7.1.1 | NGK1 [YLR446W] | -
ATP:D-fructose 6-phosphotransferase | ATP + beta-D-Fructose → ADP + H+ + beta-D-Fructose 6-phosphate | cytoplasm | 2.7.1.1 | NGK1 [YLR446W] | -
D-glucose 1-epimerase | alpha-D-Glucose ⇌ beta-D-Glucose | cytoplasm | 5.1.3.3 | GAL10 [YBR019C] | -
ATP:beta-D-glucose 6-phosphotransferase | ATP + beta-D-Glucose → ADP + H+ + beta-D-Glucose 6-phosphate | cytoplasm | 2.7.1.1 | NGK1 [YLR446W] | -

Genes: ADH2, ADH4, ADH3, ALD6, ALD4, FBA1, GPM1, ERR2, ENO1, ENO2, ERR3, ERR1, FBP1, PGI1, TDH3, TDH1, TDH2, NGK1, HXK1, HXK2, GLK1, EMI2, PCK1, PFK1, PFK2, PGK1, YOR283W, PDC6, PDC1, PDC5, PDB1, PDA1, LPD1, PDX1, LAT1, CDC19, PYK2, TPI1, ADH5, ADH1, HFD1, ALD2, ALD5, SHB17, YMR099C, GAL10